Terpenoid backbone biosynthesis in Salmonella enterica subsp enterica serovar Agona str 53 F 08
Subsystem of AGORA2 Salmonella enterica subsp enterica serovar Agona str 53 F 08, a genome-scale metabolic model of Salmonella enterica subsp enterica serovar Agona str 53 F 08, version 2.01. It holds 19 reactions and 18 genes.

1. 1-deoxy-D-xylulose 5-phosphate synthase (DXPS), EC 4.1.3.37
   Glyceraldehyde 3-phosphate + proton + Pyruvate -> Carbon dioxide + 1-deoxy-D-xylulose 5-phosphate  (cytosol)
   Genes: 1265676.3.2663.peg

2. 1-deoxy-D-xylulose reductoisomerase, reversible (DXPRIr), EC 1.1.1.267
   1-deoxy-D-xylulose 5-phosphate + proton + Nicotinamide adenine dinucleotide phosphate - reduced <-> 2-C-methyl-D-erythritol 4-phosphate + Nicotinamide adenine dinucleotide phosphate  (cytosol)
   Genes: SA53_RS27100 or WP_000811905.1

3. 2-C-methyl-D-erythritol 4-phosphate cytidylyltransferase (MEPCT), EC 2.7.7.60
   2-C-methyl-D-erythritol 4-phosphate + CTP + proton -> 4-(cytidine 5-diphospho)-2-C-methyl-D-erythritol + Diphosphate  (cytosol)
   Genes: WP_000741640.1 or SA53_RS09720

4. 4-(cytidine 5-diphospho)-2-C-methyl-D-erythritol kinase (CDPMEK), EC 2.7.1.148
   4-(cytidine 5-diphospho)-2-C-methyl-D-erythritol + ATP -> 2-phospho-4-(cytidine 5-diphospho)-2-C-methyl-D-erythritol + ADP + proton  (cytosol)
   Genes: SA53_RS16485

5. 2-C-methyl-D-erythritol 2,4-cyclodiphosphate synthase (MECDPS), EC 4.6.1.12
   2-phospho-4-(cytidine 5-diphospho)-2-C-methyl-D-erythritol -> 2-C-methyl-D-erythritol 2,4-cyclodiphosphate + CMP  (cytosol)
   Genes: SA53_RS09715 or WP_001219244.1

6. 2C-methyl-D-erythritol 2,4 cyclodiphosphate dehydratase (MECDPDH2), EC 1.17.7.1
   2-C-methyl-D-erythritol 2,4-cyclodiphosphate + Nicotinamide adenine dinucleotide - reduced -> 1-hydroxy-2-methyl-2-(E)-butenyl 4-diphosphate + Water + Nicotinamide adenine dinucleotide  (cytosol)
   Genes: SA53_RS14690

7. 1-hydroxy-2-methyl-2-(E)-butenyl 4-diphosphate reductase (dmpp) (DMPPS), EC 1.17.1.2
   1-hydroxy-2-methyl-2-(E)-butenyl 4-diphosphate + proton + Nicotinamide adenine dinucleotide - reduced -> Dimethylallyl diphosphate + Water + Nicotinamide adenine dinucleotide  (cytosol)
   Genes: SA53_RS26135 or WP_001166428.1

8. Dimethylallyl-diphosphate:aspulvinone-E dimethylallyltransferase (DMADPMAT)
   Aspulvinone E + 2 Dimethylallyl diphosphate <-> Aspulvinone H + 2 Diphosphate  (cytosol)
   Genes: SA53_RS22435

9. 4-hydroxy-3-methylbut-2-enyl diphosphate reductase (NADP), reversible (DMPPS2r), EC 1.17.1.2
   1-hydroxy-2-methyl-2-(E)-butenyl 4-diphosphate + proton + Nicotinamide adenine dinucleotide phosphate - reduced <-> Dimethylallyl diphosphate + Water + Nicotinamide adenine dinucleotide phosphate  (cytosol)
   Genes: SA53_RS26135 or WP_001166428.1

10. dimethylallyl-diphosphate:leachianone-G 2-dimethylallyltransferase (LCNGDMAT)
   Dimethylallyl diphosphate + Leachianone G <-> Diphosphate + Sophoraflavanone G  (cytosol)
   Genes: SA53_RS25830

11. dimethylallyl-diphosphate:naringenin 8-dimethylallyltransferase (NGNDMAT)
   Dimethylallyl diphosphate + Naringenin <-> Flavaprenin + Diphosphate  (cytosol)
   Genes: WP_000139636.1 or SA53_RS22885

12. 1-hydroxy-2-methyl-2-(E)-butenyl 4-diphosphate reductase (ipdp) (IPDPS), EC 1.17.1.2
   1-hydroxy-2-methyl-2-(E)-butenyl 4-diphosphate + proton + Nicotinamide adenine dinucleotide - reduced -> Water + Isopentenyl diphosphate + Nicotinamide adenine dinucleotide  (cytosol)
   Genes: WP_001166428.1 or SA53_RS26135

13. geranylgeranyltranstransferase (GGTT), EC 2.5.1.81
   2-trans,6-trans,10-trans-geranylgeranyl diphosphate(3-) + Isopentenyl diphosphate -> all-trans-Pentaprenyl diphosphate + Diphosphate  (cytosol)
   Genes: SA53_RS23570 or WP_001047354.1

14. trans-pentaprenyltranstransferase (PPTT), EC 2.5.1.90
   Isopentenyl diphosphate + all-trans-Pentaprenyl diphosphate -> all-trans-Hexaprenyl diphosphate + Diphosphate  (cytosol)
   Genes: SA53_RS23570 or WP_001047354.1

15. trans-hexaprenyltranstransferase (HEXTT), EC 2.5.1.30
   all-trans-Hexaprenyl diphosphate + Isopentenyl diphosphate -> all-trans-Heptaprenyl diphosphate + Diphosphate  (cytosol)
   Genes: SA53_RS23570 or WP_001047354.1

16. all-trans-Heptaprenyltransferase (HETT), EC 2.5.1.90
   all-trans-Heptaprenyl diphosphate + Isopentenyl diphosphate -> all-trans-Octaprenyl diphosphate + Diphosphate  (cytosol)
   Genes: SA53_RS23570 or WP_001047354.1

17. isopentenyl-diphosphateNAD(P)+ oxidoreductase (IPDPS2), EC 1.17.1.2
   1-hydroxy-2-methyl-2-(E)-butenyl 4-diphosphate + proton + Nicotinamide adenine dinucleotide phosphate - reduced -> Water + Isopentenyl diphosphate + Nicotinamide adenine dinucleotide phosphate  (cytosol)
   Genes: WP_001166428.1 or SA53_RS26135

18. S-prenyl-L-cysteine:oxygen oxidoreductase (PCYSOR)
   Water + O2 + Prenyl-L-cysteine -> L-cysteine + Hydrogen peroxide + Prenal  (cytosol)
   Genes: WP_000051466.1

19. solanesyl-diphosphate:4-hydroxybenzoate nonaprenyltransferase (SDPNPT)
   4-hydroxybenzoate + all-trans-Nonaprenyl diphosphate; solanesyl diphosphate <-> Nonaprenyl-4-hydroxybenzoate + Diphosphate  (cytosol)
   Genes: SA53_RS22435

Genes: SA53_RS16485, SA53_RS22435, SA53_RS26135, WP_001166428.1, SA53_RS27100, WP_000811905.1, 1265676.3.2663.peg, SA53_RS23570, WP_001047354.1, SA53_RS25830, SA53_RS14690, SA53_RS09715, WP_001219244.1, WP_000741640.1, SA53_RS09720, WP_000139636.1, SA53_RS22885, WP_000051466.1